One subsystem of SRR9206497.asm1 (Gibbons-Lab/2021_microbiome_course_data), a genome-scale metabolic model of an organism or community that the file does not name: 8 reactions and 7 genes.
The model file names no subsystems; reactions are grouped by the subsystem or pathway that their identifiers have in BiGG, VMH, KEGG or MetaCyc, so a group may be only a fragment of its pathway.

1. A6PAG
   ATP + D-Galactose -> ADP + D-Galactose 6-phosphate + H+  (cytosol)
   Genes: k141_52_74

2. A6PAG2
   ATP + Beta D-Galactose -> ADP + D-Galactose 6-phosphate + H+  (cytosol)
   Genes: k141_52_74

3. CD6P
   CTP + D-Fructose 6-phosphate -> CDP + D-Fructose 1,6-bisphosphate + H+  (cytosol)
   Genes: k141_62_16

4. D Fructose 1 phosphate D glyceraldehyde 3 phosphate lyase, EC 4.1.2.13
   D-Fructose 1-phosphate <-> Dihydroxyacetone phosphate + D-Glyceraldehyde  (cytosol)
   Genes: k141_48_7
   Rhea 30851, 30852; KEGG R02568; MetaNetX MNXR99460

5. ID6P
   D-Fructose 6-phosphate + ITP -> D-Fructose 1,6-bisphosphate + H+ + IDP  (cytosol)
   Genes: k141_62_16

6. Mannose 1 phosphate guanylyltransferase, EC 2.7.7.13
   GTP + H+ + D-Mannose 1-phosphate -> GDP-D-mannose + Diphosphate  (cytosol)
   Genes: k141_45_2 or k141_88_35
   Rhea 15229, 15230; KEGG R00885; MetaNetX MNXR101375

7. D sorbitol dehydrogenase  D fructose producing, EC 1.1.1.14, 1.1.1.15
   NAD+ + D-Sorbitol -> D-Fructose + H+ + NADH  (cytosol)
   Genes: k141_32_11 or k141_95_62
   Rhea 33031, 33032; KEGG R00875; MetaNetX MNXR104283

8. UTP:D-fructose-6-phosphate 1-phosphotransferase EC:2.7.1.11
   D-Fructose 6-phosphate + UTP -> D-Fructose 1,6-bisphosphate + H+ + UDP  (cytosol)
   Genes: k141_62_16
   MetaNetX MNXR105312

Genes: k141_52_74, k141_62_16, k141_48_7, k141_45_2, k141_88_35, k141_32_11, k141_95_62

Subsystem: Fructose and mannose metabolism